One subsystem of model_exact_candidate (BT287/gem_fork), a genome-scale metabolic model of an organism or community that the file does not name: 51 reactions and 88 genes.

reaction | equation | compartment | EC | gene rule | PMID
Tagatose-bisphosphate aldolase | D-Tagatose 1,6-biphosphate -> Dihydroxyacetone phosphate + Glyceraldehyde 3-phosphate | cytosol | 4.1.2.40 | ogc_398 | -
Alkaline phosphatase | Dihydroxyacetone phosphate + H2O -> Dihydroxyacetone + Phosphate | cytosol | 3.1.3, 3.1.3.1, 3.1.3.2 | ogc_2028 or ogc_2879 or ogc_6974 or ogc_8349 or ogc_2028 or ogc_2879 or ogc_6974 or ogc_8349 | -
Glycerol-3-phosphate dehydrogenase (NADP) | Glycerol 3-phosphate + Nicotinamide adenine dinucleotide phosphate <-> Dihydroxyacetone phosphate + H+ + Nicotinamide adenine dinucleotide phosphate - reduced | cytosol | 1.1.1.94 | ogc_1369 | -
Glycerol-3-phosphatase | Glycerol 3-phosphate + H2O -> Glycerol + Phosphate | cytosol | 3.1.3.2, 3.1.3.21 | ogc_359 | -
Ribose 5-phosphate phosphatase | H2O + Alpha-D-Ribose 5-phosphate -> Phosphate + D-Ribose | cytosol | - | ogc_359 | -
Galactose-6-phosphate isomerase | D-Galactose 6-phosphate <-> D-Tagatose 6-phosphate | cytosol | - | ogc_304 | -
Hydroxypyruvate reductase (NADH) | H+ + Hydroxypyruvate + Nicotinamide adenine dinucleotide - reduced -> (R)-Glycerate + Nicotinamide adenine dinucleotide | cytosol | 1.1.1.26, 1.1.1.29, 1.1.1.81 | ogc_1633 | -
Hydroxypyruvate reductase (NADPH) | H+ + Hydroxypyruvate + Nicotinamide adenine dinucleotide phosphate - reduced -> (R)-Glycerate + Nicotinamide adenine dinucleotide phosphate | cytosol | 1.1.1, 1.1.1.79, 1.1.1.81 | ogc_1633 | -
D-fructose 6-phosphate phosphatase | D-Fructose 6-phosphate + H2O -> D-Fructose + Phosphate | cytosol | - | ogc_1420 | -
2-Deoxy-5-Keto-D-gluconate kinase | ATP + 2-Deoxy-5-keto-D-gluconic acid -> ADP + 2-Deoxy-5-keto-D-gluconic acid 6-phosphate + H+ | cytosol | 2.7.1.92 | ogc_1422 and ogc_1283 | -
Allantoate amidohydrolase | Allantoate + 2 H2O + 2 H+ -> CO2 + 2 Ammonium + (-)-Ureidoglycolate | cytosol | 3.5.3.9 | ogc_927 | -
Allantoate amidinohydrolase | Allantoate + H2O + 2 H+ -> CO2 + Ammonium + S-ureidoglycine | cytosol | - | ogc_927 | -
Sulfate adenylyltransferase | ATP + H+ + Sulfate <-> Adenosine 5-phosphosulfate + Diphosphate | cytosol | 2.7.7.4 | ogc_5 or ogc_3282 or ogc_5920 or ogc_14141 | -
Maltodextrin phosphorylase (maltoheptaose) | Maltoheptaose + Phosphate <-> D-Glucose 1-phosphate + Maltohexaose | cytosol | 2.4.1.1 | ogc_3744 or ogc_3863 | -
Maltodextrin phosphorylase (maltopentaose) | Maltopentaose + Phosphate <-> D-Glucose 1-phosphate + Maltotetraose | cytosol | 2.4.1.1 | ogc_3744 or ogc_3863 | -
Maltodextrin phosphorylase (maltohexaose) | Maltohexaose + Phosphate <-> D-Glucose 1-phosphate + Maltopentaose | cytosol | 2.4.1.1 | ogc_3744 or ogc_3863 | -
Maltose trehalose isomerase | Trehalose <-> Maltose | cytosol | 5.4.99.16 | ogc_3563 or ogc_5520 | -
FMN dependent monooxygenase  ethanesulfonate | Ethanesulfonate + Flavin mononucleotide reduced + O2 -> Acetaldehyde + FMN + H2O + H+ + Sulfite | cytosol | - | ogc_3259 or ogc_5113 | -
FMN dependent monooxygenase  butanesulfonate | Butanesulfonate + Flavin mononucleotide reduced + O2 -> Butanal + FMN + H2O + H+ + Sulfite | cytosol | - | ogc_3259 or ogc_5113 | -
FMN dependent monooxygenase  hexanesulfonate | Flavin mononucleotide reduced + Hexanesulfonate + O2 -> FMN + H2O + H+ + Hexanal + Sulfite | cytosol | - | ogc_3259 or ogc_5113 | -
FMN dependent monooxygenase  taurine | Flavin mononucleotide reduced + O2 + Taurine -> Aminoacetaldehyde + FMN + H2O + H+ + Sulfite | cytosol | - | ogc_3259 or ogc_5113 | -
FMN dependent monooxygenase  sulfoacetate | Flavin mononucleotide reduced + O2 + Sulfoacetate -> FMN + Glyoxylate + H2O + H+ + Sulfite | cytosol | - | ogc_3259 or ogc_5113 | -
FMN dependent monooxygenase  isethionate | Flavin mononucleotide reduced + Isethionate + O2 -> FMN + Glycolaldehyde + H2O + H+ + Sulfite | cytosol | - | ogc_3259 or ogc_5113 | -
FmnRD dependent monooxygenase  methanesulfonate | Flavin mononucleotide reduced + Methanesulfonate + O2 -> Formaldehyde + FMN + H2O + H+ + Sulfite | cytosol | - | ogc_3259 or ogc_5113 | -
Chitobiose-6-phosphate hydrolase | Chitobiose-6-phosphate + H2O -> N-Acetyl-D-glucosamine 6-phosphate + N-Acetyl-D-glucosamine | cytosol | - | ogc_3245 or ogc_5156 | -
Phosphoacetylglucosamine mutase | N-Acetyl-D-glucosamine 6-phosphate <-> N-Acetyl-D-glucosamine 1-phosphate | cytosol | 5.4.2.3 | ogc_469 | -
3-hydroxyadipyl-CoA dehydrogenase (NAD+) | (3S)-3-Hydroxyadipyl-CoA + Nicotinamide adenine dinucleotide <-> H+ + Nicotinamide adenine dinucleotide - reduced + 3-Oxoadipyl-CoA | cytosol | 1.1.1.157, 1.1.1.35 | ogc_3144 or ogc_6574 or ogc_7054 or ogc_8341 | -
3-oxoadipyl-CoA thiolase | Coenzyme A + 3-Oxoadipyl-CoA -> Acetyl-CoA + Succinyl-CoA | cytosol | 2.3.1.16, 2.3.1.174 | ogc_840 or ogc_1835 or ogc_2716 or ogc_11058 | -
Acetyl-CoA:acetoacetyl-CoA transferase | Acetoacetate + Acetyl-CoA -> Acetoacetyl-CoA + Acetate | cytosol | 2.8.3.8, 2.8.3.9 | (ogc_19 or ogc_3138 or ogc_5540 or ogc_9431) and (ogc_2241 or ogc_3045 or ogc_6044 or ogc_19549) | -
(S)-3-hydroxybutanoyl-CoA:NADP+oxidoreductase | Acetoacetyl-CoA + H+ + Nicotinamide adenine dinucleotide phosphate - reduced -> (S)-3-Hydroxybutanoyl-CoA + Nicotinamide adenine dinucleotide phosphate | cytosol | - | ogc_3144 or ogc_6574 or ogc_7054 | -
D-glucose O-acetyltransferase | Acetyl-CoA + D-Glucose <-> 6-Acetyl-D-glucose + Coenzyme A | cytosol | 2.3.1.79 | ogc_3025 or ogc_6309 or ogc_17576 | -
Allose 6-phosphate isomerase | D-Allose 6-phosphate <-> Allulose 6-phosphate | cytosol | 5.3.1.6 | ogc_304 | -
Lyxose isomerase | L-Lyxose <-> L-Xylulose | cytosol | 5.3.1.- | ogc_1184 | -
L-xylulokinase | ATP + L-Xylulose -> ADP + H+ + L-Xylulose 5-phosphate | cytosol | 2.7.1.53 | ogc_2529 or ogc_4014 | -
L-xylulose 5-phosphate 3-epimerase | L-Xylulose 5-phosphate -> L-Ribulose 5-phosphate | cytosol | 5.-.-.-, 5.1.3.22 | GAP | -
Alkaline phosphatase  Dihydroneopterin | 2-Amino-4-hydroxy-6-(erythro-1,2,3-trihydroxypropyl)dihydropteridine triphosphate + 3 H2O -> Dihydroneopterin + 2 H+ + 3 Phosphate | cytosol | 3.1.3.1 | ogc_2028 or ogc_2879 or ogc_6974 or ogc_8349 or ogc_2028 or ogc_2879 or ogc_6974 or ogc_8349 | -
Acyl-CoA dehydrogenase (pentanoyl-CoA) | Flavin adenine dinucleotide oxidized + Pentanoyl-CoA <-> Flavin adenine dinucleotide reduced + Pent-2-enoyl-CoA | cytosol | - | ogc_1993 or ogc_2316 or ogc_3185 or ogc_5921 or ogc_7470 or ogc_8344 or ogc_11037 or ogc_13795 or ogc_20005 or ogc_1993 or ogc_1993 or ogc_2316 or ogc_3185 or ogc_5921 or ogc_7470 or ogc_11037 or ogc_13795 or ogc_20005 or ogc_2316 or ogc_13795 or ogc_1993 or ogc_2316 or ogc_3185 or ogc_5921 or ogc_7470 or ogc_11037 or ogc_13795 or ogc_20005 or ogc_1993 or ogc_2316 or ogc_3185 or ogc_5921 or ogc_7470 or ogc_11037 or ogc_13795 or ogc_20005 or ogc_2316 | -
2-methylcitrate dehydratase | 2-Methylcitrate -> Cis-2-Methylaconitate + H2O | cytosol | 4.2.1.79 | ogc_194 | -
Cellobiose hydrolase | Cellobiose 6 phosphate + H2O -> D-Glucose 6-phosphate + D-Glucose | cytosol | 3.2.1.86 | ogc_1885 or ogc_3412 or ogc_3789 or ogc_3951 or ogc_3967 or ogc_3970 or ogc_4489 or ogc_4887 or ogc_5976 or ogc_6107 or ogc_6565 or ogc_8674 or ogc_13922 or ogc_19077 or ogc_19078 or ogc_19474 | -
Cellobiose hydrolase | Cellobiose + H2O -> 2 D-Glucose | cytosol | 3.2.1.21, 3.2.1.74 | ogc_1885 or ogc_3412 or ogc_3789 or ogc_3951 or ogc_3967 or ogc_3970 or ogc_4489 or ogc_4887 or ogc_5976 or ogc_6107 or ogc_6565 or ogc_8674 or ogc_13922 or ogc_19077 or ogc_19078 or ogc_19474 | -
Galactarate dehydratase | D-Galactarate -> 5-Dehydro-4-deoxy-D-glucarate + H2O | cytosol | 4.2.1.42 | ogc_1855 or ogc_2996 or ogc_5715 or ogc_13857 or ogc_13913 | -
Glucarate dehydratase | D-Glucarate <-> 5-Dehydro-4-deoxy-D-glucarate + H2O | cytosol | 4.2.1.40 | ogc_1110 or ogc_19654 or ogc_1110 or ogc_19654 | -
dTDPglucose4-epimerase | DTDPglucose <-> dTDP-galactose | cytosol | - | ogc_1721 | -
2-Inosose dehydratase | 2-Inosose -> D-2,3-Diketo 4-deoxy-epi-inositol + H2O | cytosol | 4.2.1.44 | ogc_1663 | -
2-Dehydro-L-gulonate reductase to gluconate (NADH) | 2-Dehydro-L-gulonate + H+ + Nicotinamide adenine dinucleotide - reduced -> D-Gluconate + Nicotinamide adenine dinucleotide | cytosol | - | ogc_1633 | -
2-Dehydro-L-gulonate reductase to gluconate (NADPH) | 2-Dehydro-L-gulonate + H+ + Nicotinamide adenine dinucleotide phosphate - reduced -> D-Gluconate + Nicotinamide adenine dinucleotide phosphate | cytosol | - | ogc_1633 | -
2-dehydro-L-gulonate reductase (NADH) | 2-Dehydro-L-gulonate + H+ + Nicotinamide adenine dinucleotide - reduced -> L-Idonate + Nicotinamide adenine dinucleotide | cytosol | - | ogc_1633 | -
2-dehydro-L-gulonate reductase (NADPH) | 2-Dehydro-L-gulonate + H+ + Nicotinamide adenine dinucleotide phosphate - reduced -> L-Idonate + Nicotinamide adenine dinucleotide phosphate | cytosol | - | ogc_1633 | -
N-acetylmuramate 6-phosphate hydrolase | N-acetylmuramate 6-phosphate + H2O -> N-Acetyl-D-glucosamine 6-phosphate + D-Lactate | cytosol | 4.2.1.126 | ogc_1109 or ogc_19653 | -
Mannose 6-phosphate phosphatase | H2O + D-Mannose 6-phosphate -> D-Mannose + Phosphate | cytosol | - | ogc_1420 | -
Hexokinase (D-mannose:ATP) | ATP + D-Mannose -> ADP + H+ + D-Mannose 6-phosphate | cytosol | 2.7.1.1, 2.7.1.7 | ogc_1996 or ogc_14053 | -

Genes: ogc_398, ogc_359, ogc_304, ogc_1633, ogc_1420, ogc_19, ogc_3138, ogc_5540, ogc_9431, ogc_2241, ogc_3045, ogc_6044, ogc_19549, ogc_1422, ogc_1283, ogc_927, ogc_840, ogc_1835, ogc_2716, ogc_11058, ogc_5, ogc_3282, ogc_5920, ogc_14141, ogc_469, ogc_3744, ogc_3863, ogc_3563, ogc_5520, ogc_3259, ogc_5113, ogc_3245, ogc_5156, ogc_3144, ogc_6574, ogc_7054, ogc_8341, ogc_3025, ogc_6309, ogc_17576, GAP, ogc_2529, ogc_4014, ogc_1184, ogc_2028, ogc_2879, ogc_6974, ogc_8349, ogc_1996, ogc_14053, ogc_1993, ogc_2316, ogc_3185, ogc_5921, ogc_7470, ogc_8344, ogc_11037, ogc_13795, ogc_20005, ogc_194, ogc_1885, ogc_3412, ogc_3789, ogc_3951, ogc_3967, ogc_3970, ogc_4489, ogc_4887, ogc_5976, ogc_6107, ogc_6565, ogc_8674, ogc_13922, ogc_19077, ogc_19078, ogc_19474, ogc_1855, ogc_2996, ogc_5715, ogc_13857, ogc_13913, ogc_1721, ogc_1663, ogc_1369, ogc_1110, ogc_19654, ogc_1109, ogc_19653

Subsystem: Alternate Carbon Metabolism